lane122s000523_bin.1.p (franciscozorrilla/soil_auxo): Alanine and Aspartate Metabolism
Organism: an organism or community that the file does not name
8 reactions and 16 genes.
The model file names no subsystems; reactions are grouped by the subsystem or pathway that their identifiers have in BiGG, VMH, KEGG or MetaCyc, so a group may be only a fragment of its pathway.

reaction | equation | compartment | EC | gene rule | PMID
Alanine racemase | L-Alanine ⇌ D-Alanine | cytosol | 5.1.1.1 | NODE_19_length_99985_cov_110_728110_81 | -
D-Amino acid dehydrogenase | D-Alanine + FAD + H2O → FADH2 + Ammonium + Pyruvate | cytosol | 1.4.99.1 | NODE_4_length_342622_cov_117_490184_12 | -
L-alanine transaminase | 2-Oxoglutarate + L-Alanine ⇌ L-Glutamate + Pyruvate | cytosol | 2.6.1.2 | NODE_26_length_79457_cov_129_393638_33 or NODE_5_length_315243_cov_102_886720_116 | -
Aspartate transaminase | 2-Oxoglutarate + L-Aspartate ⇌ L-Glutamate + Oxaloacetate | cytosol | 2.6.1.1 | NODE_16_length_105645_cov_125_161848_43 or NODE_25_length_84810_cov_124_764708_43 or NODE_27_length_78155_cov_132_717155_74 or NODE_2_length_364811_cov_120_448743_81 or NODE_56_length_32161_cov_209_605941_16 or NODE_8_length_198552_cov_127_320247_3 | -
Aspartate racemase | D-Aspartate ⇌ L-Aspartate | cytosol | 5.1.1.13 | NODE_3_length_344216_cov_124_715987_167 | -
Asparagine synthase (glutamine-hydrolysing) | L-Aspartate + ATP + L-Glutamine + H2O → AMP + L-Asparagine + L-Glutamate + H+ + Diphosphate | cytosol | 6.3.5.4 | NODE_45_length_42558_cov_122_999482_24 or NODE_50_length_35252_cov_132_064733_29 or NODE_5_length_315243_cov_102_886720_89 | -
L-asparaginase | L-Asparagine + H2O → L-Aspartate + Ammonium | cytosol | 3.5.1.1, 3.5.1.38, 3.5.5.4 | NODE_20_length_97922_cov_124_832582_93 | -
L-aspartate oxidase | L-Aspartate + H2O + O2 → Hydrogen peroxide + Ammonium + Oxaloacetate | cytosol | 1.4.3.16, 1.4.3.2 | NODE_33_length_59964_cov_125_155009_2 | -